Citrate cycle (TCA cycle) in Turicibacter sanguinis 2 (metagenomic species pangenome msp_1308)
Subsystem of Gut microbiome atlas model msp_1308, a genome-scale metabolic model of Turicibacter sanguinis 2 (metagenomic species pangenome msp_1308). It holds 6 reactions.
The model file names no subsystems; reactions are grouped by the subsystem or pathway that their identifiers have in BiGG, VMH, KEGG or MetaCyc, so a group may be only a fragment of its pathway.

reaction | equation | compartment | EC | gene rule | PMID
Pyruvate:carbon-dioxide ligase (ADP-forming) | ATP + Pyruvate + H2CO3 ⇌ ADP + Phosphate + Oxaloacetate + H+ | cytosol | 6.4.1.1 | - | -
Isocitrate:NAD+ oxidoreductase (decarboxylating) | NAD + Isocitrate → NADH + CO2 + 2-Oxoglutarate | cytosol | 1.1.1.41, 1.1.1.286 | - | -
2-oxoglutarate:ferredoxin oxidoreductase (decarboxylating) | CoA + 2-Oxoglutarate + 2 Oxidizedferredoxin → CO2 + 2 H+ + Succinyl-CoA + 2 Reducedferredoxin | cytosol | 1.2.7.3 | - | -
(S)-Malate hydro-lyase | L-Malate ⇌ H2O + Fumarate | cytosol | 4.2.1.2 | - | -
citrate hydro-lyase | Citrate ⇌ H2O + cis-Aconitate | cytosol | 4.2.1.3, 4.2.1.4 | - | -
isocitrate hydro-lyase | Isocitrate ⇌ H2O + cis-Aconitate | cytosol | 4.2.1.3 | - | -